One subsystem of TparvaMuguga (maureencarey/paradigm), a genome-scale metabolic model of an organism or community that the file does not name: 4 reactions and 3 genes.
The model file names no subsystems; reactions are grouped by the subsystem or pathway that their identifiers have in BiGG, VMH, KEGG or MetaCyc, so a group may be only a fragment of its pathway.

- 2-Oxoglutarate + D-Lysine -> 6-Amino-2-oxohexanoate + D-Glutamate in the cytoplasm. D Lysine2 oxoglutarate aminotransferase, encoded by TP02_0046-t26_1-p1.
- D-Lysine + Pyruvate -> 6-Amino-2-oxohexanoate + D-Alanine in the cytoplasm. D Lysinepyruvate aminotransferase, encoded by TP02_0046-t26_1-p1.
- ATP + CoA + Glutarate -> ADP + Glutaryl-CoA mitochondria + Phosphate in the cytoplasm. Glutaryl-CoA synthetase (EC 6.2.1.6), encoded by TP04_0660-t26_1-p1.
- 2 Oxoadipate + H+ + Lipoamide -> S-Glutaryldihydrolipoamide + CO2 in the cytoplasm. OXOADLR (EC 1.2.4.2), encoded by TP01_0262-t26_1-p1.

Genes: TP02_0046-t26_1-p1, TP04_0660-t26_1-p1, TP01_0262-t26_1-p1

Subsystem: Lysine metabolism